One subsystem of iPneu (maureencarey/paradigm), a genome-scale metabolic model of an organism or community that the file does not name: 5 reactions.
The model file names no subsystems; reactions are grouped by the subsystem or pathway that their identifiers have in BiGG, VMH, KEGG or MetaCyc, so a group may be only a fragment of its pathway.

1. Alanyl aminopeptidase (cys-gly), EC 3.4.11.1, 3.4.11.2, 3.4.13.18, 3.4.11.23, 3.4.13.-
   Cys Gly + H2O -> L-Cysteine + Glycine  (cytoplasm)

2. Sulfate adenyltransferase, EC 2.7.7.4
   ATP + GTP + H2O + Sulfate -> Adenosine 5'-phosphosulfate + GDP + Phosphate + Diphosphate  (cytoplasm)

3. Adenylyl-sulfate kinase, EC 2.7.1.25
   Adenosine 5'-phosphosulfate + ATP -> ADP + H+ + 3'-Phosphoadenylyl sulfate  (cytoplasm)

4. Phosphoadenylyl-sulfate reductase (glutaredoxin), EC 1.8.4.8
   Glutaredoxin (reduced) + 3'-Phosphoadenylyl sulfate -> Glutaredoxin (oxidized) + 2 H+ + Adenosine 3',5'-bisphosphate + Sulfite  (cytoplasm)

5. 3',5'-bisphosphate nucleotidase, EC 3.1.3.97, 3.1.3.7
   H2O + Adenosine 3',5'-bisphosphate -> AMP + Phosphate  (cytoplasm)

Subsystem: Cysteine Metabolism